Fatty acid elongation in Ehrlichia chaffeensis str. Heartland
Subsystem of 1249651.3 (emmamglass/PATHGENN), a genome-scale metabolic model of Ehrlichia chaffeensis str. Heartland. It holds 13 reactions and 2 genes.
The model file names no subsystems; reactions are grouped by the subsystem or pathway that their identifiers have in BiGG, VMH, KEGG or MetaCyc, so a group may be only a fragment of its pathway.
Gene identifiers with a prefix, such as ech:ECH_0585, appear to be sequence matches in KEGG and can belong to other species.

1. 3-Hydroxyacyl-Coa Dehydrogenase (C16:0) (rxn34739_c), EC 1.1.1.211, 1.1.1.35
   3-Oxopalmitoyl-CoA + NADH + H+ <=> (S)-3-Hydroxyhexadecanoyl-CoA + NAD  (cytosol)
   Genes: ech:ECH_0585

2. Enoyl-Coa Hydratase (C16:0) (rxn34733_c), EC 4.2.1.17, 4.2.1.74
   (S)-3-Hydroxyhexadecanoyl-CoA <=> (2E)-Hexadecenoyl-CoA + H2O  (cytosol)
   Genes: dex:HWD60_13890

3. 3-Hydroxyacyl-Coa Dehydrogenase (C8:0) (rxn34735_c), EC 1.1.1.211, 1.1.1.35
   3-Oxooctanoyl-CoA + NADH + H+ <=> (S)-Hydroxyoctanoyl-CoA + NAD  (cytosol)
   Genes: ech:ECH_0585

4. Enoyl-Coa Hydratase (C8:0) (rxn34729_c), EC 4.2.1.17, 4.2.1.74
   (S)-Hydroxyoctanoyl-CoA <=> (2E)-Octenoyl-CoA + H2O  (cytosol)
   Genes: dex:HWD60_13890

5. 3-Hydroxyacyl-Coa Dehydrogenase (C10:0) (rxn34736_c), EC 1.1.1.211, 1.1.1.35
   3-Oxodecanoyl-CoA + NADH + H+ <=> (S)-Hydroxydecanoyl-CoA + NAD  (cytosol)
   Genes: ech:ECH_0585

6. Enoyl-Coa Hydratase (C10:0) (rxn34730_c), EC 4.2.1.17, 4.2.1.74
   (S)-Hydroxydecanoyl-CoA <=> (2E)-Decenoyl-CoA + H2O  (cytosol)
   Genes: dex:HWD60_13890

7. 3-Hydroxyacyl-Coa Dehydrogenase (C12:0) (rxn34737_c), EC 1.1.1.211, 1.1.1.35
   3-Oxododecanoyl-CoA + NADH + H+ <=> (S)-3-Hydroxydodecanoyl-CoA + NAD  (cytosol)
   Genes: ech:ECH_0585

8. Enoyl-Coa Hydratase (C12:0) (rxn34731_c), EC 4.2.1.17, 4.2.1.74
   (S)-3-Hydroxydodecanoyl-CoA <=> (2E)-Dodecenoyl-CoA + H2O  (cytosol)
   Genes: dex:HWD60_13890

9. 3-Hydroxyacyl-Coa Dehydrogenase (C6:0) (rxn34734_c), EC 1.1.1.211, 1.1.1.35
   3-Oxohexanoyl-CoA + NADH + H+ <=> (S)-Hydroxyhexanoyl-CoA + NAD  (cytosol)
   Genes: ech:ECH_0585

10. Enoyl-Coa Hydratase (C6:0) (rxn34728_c), EC 4.2.1.-, 4.2.1.17, 4.2.1.74
   (S)-Hydroxyhexanoyl-CoA <=> (2E)-Hexenoyl-CoA + H2O  (cytosol)
   Genes: dex:HWD60_13890

11. 3-Hydroxyacyl-Coa Dehydrogenase (C14:0) (rxn34738_c), EC 1.1.1.211, 1.1.1.35
   3-Oxotetradecanoyl-CoA + NADH + H+ <=> (S)-3-Hydroxytetradecanoyl-CoA + NAD  (cytosol)
   Genes: ech:ECH_0585

12. Enoyl-Coa Hydratase (C14:0) (rxn34732_c), EC 4.2.1.17, 4.2.1.74
   (S)-3-Hydroxytetradecanoyl-CoA <=> (2E)-Tetradecenoyl-CoA + H2O  (cytosol)
   Genes: dex:HWD60_13890

13. (3S)-3-Hydroxyacyl-CoA hydro-lyase (rxn06216_c), EC 4.2.1.-, 4.2.1.134, 4.2.1.17
   (S)-3-Hydroxyacyl-CoA <=> trans-2-Enoyl-CoA + H2O  (cytosol)
   Genes: dex:HWD60_13890

Genes: ech:ECH_0585, dex:HWD60_13890